One subsystem of Latilactobacillus_curvatus_ELA204033_testmultiplegenomes (TheMEMOLab/SalmonMicrobialGenomeAtlas_SMGA), a genome-scale metabolic model of Latilactobacillus curvatus: 7 reactions and 3 genes.

1. 4-(cytidine 5-diphospho)-2-C-methyl-D-erythritol kinase, EC 2.7.1.148
   4-(cytidine 5-diphospho)-2-C-methyl-D-erythritol + ATP → 2-phospho-4-(cytidine 5-diphospho)-2-C-methyl-D-erythritol + ADP + H+  (cytosol)
   Genes: Latilactobacillus_curvatus_ELA204033__testmultiplegenomes.RAST.CDS.590

2. geranylgeranyltranstransferase, EC 2.5.1.81
   2-trans,6-trans,10-trans-geranylgeranyl diphosphate(3-) + Isopentenyl diphosphate → all-trans-Pentaprenyl diphosphate + Diphosphate  (cytosol)
   Genes: Latilactobacillus_curvatus_ELA204033__testmultiplegenomes.RAST.CDS.649 or Latilactobacillus_curvatus_ELA204033__testmultiplegenomes.RAST.CDS.650

3. trans-pentaprenyltranstransferase, EC 2.5.1.-
   Isopentenyl diphosphate + all-trans-Pentaprenyl diphosphate → all-trans-Hexaprenyl diphosphate + Diphosphate  (cytosol)
   Genes: Latilactobacillus_curvatus_ELA204033__testmultiplegenomes.RAST.CDS.649 or Latilactobacillus_curvatus_ELA204033__testmultiplegenomes.RAST.CDS.650

4. trans-hexaprenyltranstransferase, EC 2.5.1.-
   all-trans-Hexaprenyl diphosphate + Isopentenyl diphosphate → all-trans-Heptaprenyl diphosphate + Diphosphate  (cytosol)
   Genes: Latilactobacillus_curvatus_ELA204033__testmultiplegenomes.RAST.CDS.650 and Latilactobacillus_curvatus_ELA204033__testmultiplegenomes.RAST.CDS.649

5. all-trans-Heptaprenyltransferase
   all-trans-Heptaprenyl diphosphate + Isopentenyl diphosphate → all-trans-Octaprenyl diphosphate + Diphosphate  (cytosol)

6. di-trans,poly-cis-Decaprenyl-diphosphate:isopentenyl-diphosphate
   7 Isopentenyl diphosphate + trans,trans,cis-Geranylgeranyl diphosphate → 7 Diphosphate + Undecaprenyl diphosphate  (cytosol)

7. prenyl transferase
   Farnesyl diphosphate + 4 Isopentenyl diphosphate → all-trans-Heptaprenyl diphosphate + 4 Diphosphate  (cytosol)
   Genes: Latilactobacillus_curvatus_ELA204033__testmultiplegenomes.RAST.CDS.649 or Latilactobacillus_curvatus_ELA204033__testmultiplegenomes.RAST.CDS.650

Genes: Latilactobacillus_curvatus_ELA204033__testmultiplegenomes.RAST.CDS.590, Latilactobacillus_curvatus_ELA204033__testmultiplegenomes.RAST.CDS.649, Latilactobacillus_curvatus_ELA204033__testmultiplegenomes.RAST.CDS.650

Subsystem: Terpenoid backbone biosynthesis